Fructose and mannose metabolism in Streptococcus suis (strain 05ZYH33)
Subsystem of Path2Models BMID000000141625, a genome-scale metabolic model of Streptococcus suis (strain 05ZYH33). It holds 16 reactions and 30 genes.
The model assigns no subsystems; reactions are grouped by the KEGG pathway of their KEGG reaction, so a group may be only a fragment of its pathway. Arrows are two-way because the pipeline did not curate directions.

reaction | equation | compartment | EC | gene rule | PMID
D-fructose-1,6-bisphosphate D-glyceraldehyde-3-phosphate-lyase (glycerone-phosphate-forming) | D-fructofuranose 1,6-bisphosphate(4-) ⇌ D-glyceraldehyde 3-phosphate + glycerone phosphate | intracellular | 4.1.2.13 | SSU05_0336 or SSU05_0337 or SSU05_0338 or SSU05_0339 or MetaCyc_GHI8_399_MONOMER or MetaCyc_GHI8_400_MONOMER | -
D-glyceraldehyde-3-phosphate aldose-ketose-isomerase | glycerone phosphate ⇌ D-glyceraldehyde 3-phosphate | intracellular | 5.3.1.1 | SSU05_0531 or MetaCyc_GHI8_591_MONOMER | -
D-Fructose 1-phosphate D-glyceraldehyde-3-phosphate-lyase | D-glyceraldehyde + glycerone phosphate ⇌ D-fructofuranose 1-phosphate(2-) | intracellular | 4.1.2.13 | SSU05_0336 or SSU05_0337 or SSU05_0338 or SSU05_0339 or MetaCyc_GHI8_400_MONOMER | -
Protein-N(pai)-phosphohistidine:sugar N(pai)-phosphotransferase | 2 H(+) + Protein histidine + D-fructofuranose 1-phosphate(2-) ⇌ beta-D-fructofuranose + Protein N(pi)-phospho-L-histidine | intracellular | 2.7.1.69 | SSU05_0824 or SSU05_0825 | -
Protein-N(pai)-phosphohistidine:sugar N(pai)-phosphotransferase | 2 H(+) + D-mannopyranose 6-phosphate(2-) + Protein histidine ⇌ D-mannopyranose + Protein N(pi)-phospho-L-histidine | intracellular | 2.7.1.69 | SSU05_0450 or SSU05_0451 or SSU05_0452 or SSU05_0453 or SSU05_1778 or SSU05_1779 or SSU05_1780 | -
ATP:D-mannose 6-phosphotransferase | H(+) + D-mannopyranose 6-phosphate(2-) + ADP ⇌ D-mannopyranose + ATP | intracellular | 2.7.1.1, 2.7.1.7 | SSU05_0450 or SSU05_0451 or SSU05_0452 or SSU05_0453 or SSU05_1778 or SSU05_1779 or SSU05_1780 | -
ATP:D-fructose 6-phosphotransferase | H(+) + ADP + beta-D-fructofuranose 6-phosphate(2-) ⇌ beta-D-fructofuranose + ATP | intracellular | 2.7.1.1, 2.7.1.4 | SSU05_1816 or MetaCyc_GHI8_1876_MONOMER | -
ATP:D-fructose 1-phosphotransferase | H(+) + ADP + D-fructofuranose 1-phosphate(2-) ⇌ beta-D-fructofuranose + ATP | intracellular | 2.7.1.3 | SSU05_0824 or SSU05_0825 | -
ATP:D-fructose-1-phosphate 6-phosphotransferase | H(+) + D-fructofuranose 1,6-bisphosphate(4-) + ADP ⇌ ATP + D-fructofuranose 1-phosphate(2-) | intracellular | 2.7.1.56 | SSU05_0823 | -
ATP:D-fructose-6-phosphate 1-phosphotransferase | H(+) + D-fructofuranose 1,6-bisphosphate(4-) + ADP ⇌ ATP + beta-D-fructofuranose 6-phosphate(2-) | intracellular | 2.7.1.11 | SSU05_0543 or MetaCyc_GHI8_603_MONOMER | -
D-mannose-6-phosphate aldose-ketose-isomerase | beta-D-fructofuranose 6-phosphate(2-) ⇌ D-mannopyranose 6-phosphate(2-) | intracellular | 5.3.1.8 | SSU05_1607 or MetaCyc_GHI8_1667_MONOMER | -
D-mannose 6-phosphate 1,6-phosphomutase | alpha-D-mannose 1-phosphate(2-) ⇌ D-mannopyranose 6-phosphate(2-) | intracellular | 5.4.2.8 | MetaCyc_GHI8_746_MONOMER or MetaCyc_GHI8_942_MONOMER | -
D-Fructose-1,6-bisphosphate 1-phosphohydrolase | H2O + D-fructofuranose 1,6-bisphosphate(4-) ⇌ beta-D-fructofuranose 6-phosphate(2-) + phosphate | intracellular | 3.1.3.11 | SSU05_0543 or MetaCyc_GHI8_1187_MONOMER | -
diphosphate:D-fructose-6-phosphate 1-phosphotransferase | H(+) + D-fructofuranose 1,6-bisphosphate(4-) + phosphate ⇌ diphosphate(3-) + beta-D-fructofuranose 6-phosphate(2-) | intracellular | 2.7.1.90 | SSU05_0543 | -
beta-D-fructose-2,6-bisphosphate 2-phosphohydrolase | H2O + beta-D-fructofuranose 2,6-bisphosphate(4-) ⇌ beta-D-fructofuranose 6-phosphate(2-) + phosphate | intracellular | 3.1.3.25, 3.1.3.46 | MetaCyc_GHI8_580_MONOMER or MetaCyc_GHI8_2094_MONOMER | -
GTP:alpha-D-mannose-1-phosphate guanylyltransferase | H(+) + GTP + alpha-D-mannose 1-phosphate(2-) ⇌ diphosphate(3-) + GDP-alpha-D-mannose | intracellular | 2.7.7.13 | MetaCyc_GHI8_1073_MONOMER | -

Genes: SSU05_0336, SSU05_0337, SSU05_0338, SSU05_0339, MetaCyc_GHI8_399_MONOMER, MetaCyc_GHI8_400_MONOMER, SSU05_0531, MetaCyc_GHI8_591_MONOMER, SSU05_0543, MetaCyc_GHI8_603_MONOMER, SSU05_0824, SSU05_0825, SSU05_0450, SSU05_0451, SSU05_0452, SSU05_0453, SSU05_1778, SSU05_1779, SSU05_1780, SSU05_1816, MetaCyc_GHI8_1876_MONOMER, SSU05_1607, MetaCyc_GHI8_1667_MONOMER, SSU05_0823, MetaCyc_GHI8_1187_MONOMER, MetaCyc_GHI8_746_MONOMER, MetaCyc_GHI8_942_MONOMER, MetaCyc_GHI8_1073_MONOMER, MetaCyc_GHI8_580_MONOMER, MetaCyc_GHI8_2094_MONOMER